BmicrotiRI (maureencarey/paradigm): genome-scale metabolic model of an organism or community that the file does not name
File with_biomass_BmicrotiRI.xml in the GitHub repository maureencarey/paradigm.

The model has 1030 reactions, 1033 metabolites and 286 genes. Metabolites by compartment: cytosol 903, extracellular space 115, periplasm 10, mitochondrion 4, extracellular 1.
The model file names no subsystems; reactions are grouped by the subsystem or pathway that their identifiers have in BiGG, VMH, KEGG or MetaCyc, so a group may be only a fragment of its pathway.

Subsystems (reactions, genes):
- Reactions with no subsystem: 162, 58
- Exchange and demand reactions: 117, 0
- Transport: 88, 22
- Nucleotide Salvage Pathway: 68, 30
- Glycerophospholipid metabolism: 63, 12
- Cofactor and Prosthetic Group Biosynthesis: 63, 44
- Transport, extracellular: 41, 8
- Cell Envelope Biosynthesis: 27, 7
- Glycolysis / Gluconeogenesis: 21, 20
- tRNA charging: 20, 34
- Glycerolipid metabolism: 20, 5
- Alternate Carbon Metabolism: 19, 14
- Purine and Pyrimidine Biosynthesis: 18, 17
- Citric Acid Cycle: 13, 13
- Oxidative Phosphorylation: 12, 14
- Phospholipid Biosynthesis: 12, 11
- Lipids: 12, 4
- Pentose phosphate pathway: 9, 5
- Fatty acid activation: 8, 3
- Purine metabolism: 8, 8
- Nucleotides: 8, 6
- N-Glycan biosynthesis: 8, 3
- Glutamate metabolism: 7, 7
- Sphingolipid metabolism: 7, 3
- Transport, Inner Membrane: 7, 1
- Cysteine Metabolism: 7, 16
- Fatty acid biosynthesis: 6, 2
- Fatty Acid Metabolism: 6, 4
- Membrane Lipid Metabolism: 5, 3
- Lipopolysaccharide Biosynthesis / Recycling: 5, 3
- Methionine Metabolism: 5, 5
- Cholesterol metabolism: 5, 3
- Energy Metabolism: 5, 4
- Phosphoglycerolipid metabolism: 5, 0
- Folate Metabolism: 4, 3
- Tyrosine, Tryptophan, and Phenylalanine Metabolism: 4, 3
- Glycine, serine and threonine metabolism: 4, 3
- Lipid & Cell Wall Metabolism: 4, 2
- Vitamins & Cofactor Biosynthesis: 4, 1
- Membrane bioenergetics: 4, 3
- Pyruvate metabolism: 4, 2
- Sterol Metabolism: 4, 3
- Alanine and Aspartate Metabolism: 3, 5
- Anaplerotic Reactions: 3, 2
- Transport, Mitochondrial: 3, 2
- Histidine metabolism: 3, 3
- Nucleotide Metabolism: 3, 3
- Drug metabolism - other enzymes: 3, 3
- Selenoamino acid metabolism: 3, 2
- TCA cycle: 3, 4
- Lysine metabolism: 3, 3
- Fructose and mannose metabolism: 3, 2
- Valine, leucine and isoleucine degradation: 3, 4
- One carbon pool by folate: 3, 1
- Folate biosynthesis: 3, 1
- Arginine and proline metabolism: 2, 3
- Biomass and maintenance functions: 2, 4
- Teichoic acid biosynthesis: 2, 2
- Redox Metabolism: 2, 1
- Inositol phosphate metabolism: 2, 1
- Pantothenate and CoA biosynthesis: 2, 1
- Vitamin B6 metabolism: 2, 1
- Fatty Acid Degradation: 2, 1
- Starch and sucrose metabolism: 2, 2
- Methylglyoxal Metabolism: 2, 3
- NAD Metabolism: 2, 2
- Phospholipid Metabolism: 2, 1
- Polyprenyl Metabolism: 2, 2
- Respiratory chain: 2, 2
- Glutathione metabolism: 2, 0
- Aminosugars metabolism: 1, 1
- Ubiquinone Biosynthesis: 1, 1
- iron metabolism: 1, 1
- Gluconeogenesis: 1, 3
- Cofactor recycling: 1, 1
- Transport, mitochondria: 1, 1
- Nitrogen metabolism: 1, 1
- Benzoate degradation: 1, 1
- ROS Detoxification: 1, 2
- Cofactor and Prosthetic Group Metabolism: 1, 4
- Riboflavin metabolism: 1, 1
- tRNA Metabolism: 1, 1
- Cofactor and Prosthetic Group Biosynthesis, Pantothenate and CoA Biosynthesis: 1, 1
- Nucleotides and nucleic acids: 1, 1
- Phosphate and sulfur: 1, 1
- Glycine and Serine Metabolism: 1, 1
- Inorganic Ion Transport and Metabolism: 1, 1
- Other Amino Acid Metabolism: 1, 1
- Tetrahydrobiopterin: 1, 1
- Quinone Biosynthesis: 1, 4
- Phenylalanine metabolism: 1, 1
- Carbohydrates and related molecules: 1, 1
- Nitrite metabolism: 1, 1
- Transport of unknown mechanism: 1, 1
- Terpenoid backbone biosynthesis: 1, 1
- Pyrimidine metabolism: 1, 1
- Alanine, aspartate and glutamate metabolism: 1, 1
- Valine, leucine, and isoleucine metabolism: 1, 2
- Lipid Metabolism: 1, 2
- Translation: 1, 1
- Central Metabolism: 1, 1
- Thiamin Biosynthesis: 1, 1
- Vitamins and Cofactor Biosynthesis: 1, 1
- Photosynthesis: 1, 2
- Biosynthesis of unsaturated fatty acids: 1, 1
- Cofactor biosynthesis: Riboflavin biosynthesis: 1, 2
- Alternate Carbon, Butanediol Metabolism: 1, 3
- Secondary transporters: 1, 0
- Pyruvate metabolism;Glyoxylate metabolism: 1, 0
- FUM transport: 1, 0
- Fatty acid synthesis: 1, 0
- Intracellular demand: 1, 0

Biomass reaction generic_biomass: 0.1364 L-Alanine + 0.1349 L-Arginine + 0.6245 L-Asparagine + 0.2994 L-Aspartate + 60.01 ATP + 0.0674 L-Cysteine + 0.1353 L-Glutamine + 0.3505 L-Glutamate + 0.1827 Glycine + 0.1063 L-Histidine + 0.3566 L-Isoleucine + 0.3405 L-Leucine + 0.5124 L-Lysine + 0.1019 L-Methionine + 0.1823 L-Phenylalanine + 0.1085 L-Proline + 0.3055 L-Serine + 0.2045 L-Threonine + 0.02095 L-Tryptophan + 0.1379 L-Tyrosine + 0.203 L-Valine => 59.81 ADP + biomass + 59.81 H+ + 59.806 Phosphate

Biomass reaction protein aggregate reaction for biomass: 0.1364 L-Alanyl-tRNA(Ala) + 0.1349 L-Arginyl-tRNA(Arg) + 0.6245 L-Asparaginyl-tRNA(Asn) + 0.2994 L-Aspartyl-tRNA(Asp) + 0.0674 L-Cysteinyl-tRNA(Cys) + 0.1 N Formylmethionyl tRNA + 0.1353 L-Glutaminyl-tRNA(Gln) + 0.3505 L-Glutamyl-tRNA(Glu) + 0.1827 Glycyl-tRNA(Gly) + 0.1063 L-Histidyl-tRNA(His) + 0.3566 L-Isoleucyl-tRNA(Ile) + 0.3405 L-Leucyl-tRNA(Leu) + 0.5124 L-Lysine-tRNA (Lys) + 0.1019 L-Methionyl-tRNA (Met) + 0.1823 L-Phenylalanyl-tRNA(Phe) + 0.1085 L-Prolyl-tRNA(Pro) + 0.3055 L-Seryl-tRNA(Ser) + 0.2045 L-Threonyl-tRNA(Thr) + 0.02095 L-Tryptophanyl-tRNA(Trp) + 0.1379 L-Tyrosyl-tRNA(Tyr) + 0.203 L-Valyl-tRNA(Val) => protein